Path2Models BMID000000142587: Nitrogen metabolism
Organism: Francisella cf. novicida (strain 3523)
6 reactions and 9 genes.
The model assigns no subsystems; reactions are grouped by the KEGG pathway of their KEGG reaction, so a group may be only a fragment of its pathway. Arrows are two-way because the pipeline did not curate directions.

- H(+) + L-glutamine zwitterion + ADP + phosphate <=> NH4(+) + ATP + L-glutamate in the intracellular. L-Glutamate:ammonia ligase (ADP-forming) (EC 6.3.1.2), encoded by FN3523_0157 or FN3523_0156. KEGG R00253.
- H2O + NADP(+) + L-glutamate <=> H(+) + NH4(+) + 2-oxoglutarate + NADPH in the intracellular. L-Glutamate:NADP+ oxidoreductase (deaminating) (EC 1.4.1.13, 1.4.1.2, 1.4.1.3, 1.4.1.4), encoded by FN3523_1595 or FN3523_0375 or FN3523_1181 or FN3523_1792. KEGG R00248.
- H2O + NAD(+) + L-glutamate <=> H(+) + NADH(2-) + NH4(+) + 2-oxoglutarate in the intracellular. L-glutamate:NAD+ oxidoreductase (deaminating) (EC 1.4.1.2, 1.4.1.3, 1.4.1.4), encoded by FN3523_1595 or FN3523_0375 or FN3523_1181 or FN3523_1792. KEGG R00243.
- H(+) + NADH(2-) + 2-oxoglutarate + L-glutamine zwitterion <=> NAD(+) + 2 L-glutamate in the intracellular. L-glutamate:NAD+ oxidoreductase (transaminating) (EC 1.4.1.14), encoded by FN3523_0375 or FN3523_1181 or FN3523_1595 or FN3523_1792 or FN3523_0841 or FN3523_1485. KEGG R00093.
- H(+) + 2-oxoglutarate + L-glutamine zwitterion + NADPH <=> NADP(+) + 2 L-glutamate in the intracellular. L-Glutamate:NADP+ oxidoreductase (transaminating) (EC 1.4.1.13), encoded by FN3523_0375 or FN3523_1181 or FN3523_1595 or FN3523_1792 or FN3523_0841 or FN3523_1485. KEGG R00114.
- H(+) + bicarbonate <=> CO(2) + H2O in the intracellular. carbonate hydro-lyase (carbon-dioxide-forming) (EC 1.6.5.4, 4.2.1.1), encoded by FN3523_0788. KEGG R00132, R10092.

Genes: FN3523_1595, FN3523_0375, FN3523_1181, FN3523_1792, FN3523_0157, FN3523_0156, FN3523_0788, FN3523_0841, FN3523_1485